One subsystem of Lactobacillus johnsonii 16 (Tjmoutinho/Lactobacillus), a genome-scale metabolic model of Lactobacillus johnsonii 16: 6 reactions and 6 genes.
The model file names no subsystems; reactions are grouped by the subsystem or pathway that their identifiers have in BiGG, VMH, KEGG or MetaCyc, so a group may be only a fragment of its pathway.

- ATP + Glycerate <-> ADP + H+ + 3-Phosphoglycerate in the cytosol. ATP:(R)-glycerate 3-phosphotransferase (EC 2.7.1.31), encoded by 1033983_._3_._peg_._637 or 1033983_._3_._peg_._1673.
- NADP + Choline <-> NADPH + H+ + Betaine aldehyde in the cytosol. rxn12191 (EC 1.1.1.-, 1.1.1.1), encoded by 1033983_._3_._peg_._825.
- NAD + Choline <-> NADH + H+ + Betaine aldehyde in the cytosol. choline dehydrogenase (EC 1.1.1.1), encoded by 1033983_._3_._peg_._825.
- S-Adenosyl-homocysteine + H+ + Sarcosine -> S-Adenosyl-L-methionine + Glycine in the cytosol. S-Adenosyl-L-methionine:glycine N-methyltransferase (EC 2.1.1.156, 2.1.1.162, 2.1.1.20), no gene assigned.
- H2O + Glycine + 5-10-Methylenetetrahydrofolate <-> L-Serine + Tetrahydrofolate in the cytosol. 5,10-Methylenetetrahydrofolate:glycine hydroxymethyltransferase (EC 2.1.2.1), encoded by 1033983_._3_._peg_._1728.
- L-Serine -> NH3 + Pyruvate in the cytosol. L-serine ammonia-lyase (EC 4.2.1.13, 4.3.1.17, 4.3.1.19), encoded by 1033983_._3_._peg_._705 and 1033983_._3_._peg_._706.

Genes: 1033983_._3_._peg_._705, 1033983_._3_._peg_._706, 1033983_._3_._peg_._637, 1033983_._3_._peg_._1673, 1033983_._3_._peg_._1728, 1033983_._3_._peg_._825

Subsystem: Glycine, serine and threonine metabolism